One subsystem of blankName (saracardoso/Metabolic_Models), a genome-scale metabolic model of Homo sapiens: 29 reactions and 29 genes.

1. MAR04351, EC 5.3.1.6
   ribose-5-phosphate <=> ribulose-5-phosphate  (endoplasmic reticulum)
   Genes: RPIA
   Evidence: PMID 14690456, 14988808, 15234337, 2843500

2. MAR04354, EC 5.4.2.2, 5.4.2.7
   ribose-1-phosphate <=> ribose-5-phosphate  (cytosol)
   Genes: PGM1 or PGM2
   Evidence: PMID 14953458, 3023765, 5769188, 8050998

3. MAR04052, EC 2.7.6.1
   ATP + ribose-5-phosphate => AMP + H+ + PRPP  (cytosol)
   Genes: PRPS2 or PRPS1 or PRPS1L1
   Evidence: PMID 11101685, 7572345

4. MAR04350, EC 2.7.1.15
   ADP + H+ + ribose-5-phosphate <=> ATP + ribose  (cytosol)
   Genes: BABAM2 or RBKS
   Evidence: PMID 13295274, 17618002

5. MAR04841, EC 1.2.1.5
   H+ + NADH + ribose <=> NAD+ + ribitol  (cytosol)
   Genes: ALDH3B1 or ALDH3A1 or ALDH3B2 or ALDH1A3
   Evidence: PMID 15234337

6. MAR04352, EC 5.3.1.6
   ribose-5-phosphate <=> ribulose-5-phosphate  (cytosol)
   Genes: RPIA
   Evidence: PMID 14690456, 14988808, 15234337, 2843500

7. Ribulose 5-Phosphate 3-Epimerase, EC 5.1.3.1
   2 ribulose-5-phosphate <=> 2 D-xylulose-5-phosphate  (cytosol)
   Genes: RPE
   Evidence: PMID 4382012, 13575411

8. MAR04404, EC 2.2.1.1
   D-xylulose-5-phosphate + erythrose-4-phosphate <=> fructose-6-phosphate + GAP  (cytosol)
   Genes: TKTL1 or TKTL2 or TKT
   Evidence: PMID 234468, 2495942, 2843500, 3089282, 5141430, 7115375, 7154948, 9924800

9. MAR04565, EC 2.2.1.2
   GAP + sedoheptulose-7-phosphate <=> erythrose-4-phosphate + fructose-6-phosphate  (cytosol)
   Genes: TALDO1
   Evidence: PMID 8549825

10. MAR04398, EC 4.1.2.4
   2-deoxy-D-ribose-5-phosphate <=> acetaldehyde + GAP  (cytosol)
   Genes: DERA
   Evidence: PMID 4989681, 9226884

11. MAR04501, EC 2.2.1.1
   D-xylulose-5-phosphate + ribose-5-phosphate <=> GAP + sedoheptulose-7-phosphate  (cytosol)
   Genes: TKTL1 or TKTL2 or TKT
   Evidence: PMID 13385248, 2495942

12. MAR04477, EC 5.1.3.1
   D-xylulose-5-phosphate => ribulose-5-phosphate  (cytosol)
   Genes: RPE or RPEL1
   Evidence: PMID 15234337, 234468, 2843500 Closed in the default model.

13. MAR04567, EC 2.7.1.11
   ADP + H+ + sedoheptulose-1,7-bisphosphate => ATP + sedoheptulose-7-phosphate  (cytosol)
   Genes: PFKP or PFKL or PFKM
   Evidence: PMID 4084320, 4272358 Closed in the default model.

14. MAR04568, EC 2.7.1.11
   H+ + sedoheptulose-1,7-bisphosphate + UDP => sedoheptulose-7-phosphate + UTP  (cytosol)
   Genes: PFKP or PFKL or PFKM
   Evidence: PMID 11945275 Closed in the default model.

15. MAR04710, EC 5.4.2.7
   2-deoxy-D-ribose-1-phosphate <=> 2-deoxy-D-ribose-5-phosphate  (cytosol)
   Genes: PGM2 or ST20
   Evidence: PMID 3023765

16. MAR08074, EC 2.7.1.15
   ATP + deoxyribose => 2-deoxy-D-ribose-5-phosphate + ADP + H+  (cytosol)
   Genes: BABAM2 or RBKS Closed in the default model.

17. L-Arabinitol 4-Dehydrogenase, EC 3.1.1.4
   NAD+ + D-Arabitol <=> H+ + L-xylulose + NADH  (cytosol)
   Evidence: PMID 16435225

18. Hydrolysis of Glycylphenylalanine
   H2O + Glycyl-Phenylalanine => glycine + phenylalanine  (cytosol) Closed in the default model.

19. MAR04304, EC 1.1.1.49
   glucose-6-phosphate + NADP+ => glucono-1,5-lactone-6-phosphate + H+ + NADPH  (endoplasmic reticulum)
   Genes: G6PD
   Evidence: PMID 15774558, 16756494, 2753047, 4169027

20. MAR04623, EC 3.1.1.31
   glucono-1,5-lactone-6-phosphate + H2O => 6-phospho-D-gluconate + H+  (endoplasmic reticulum)
   Genes: H6PD or PGLS
   Evidence: PMID 3858849, 3932573, 6852020, 971315

21. MAR04473, EC 1.1.1.44
   6-phospho-D-gluconate + NADP+ => CO2 + NADPH + ribulose-5-phosphate  (endoplasmic reticulum)
   Genes: PGD
   Evidence: PMID 12398160, 1504088, 15558954, 16756494, 2753047, 3943305, 6212636, 7194116, 7225115, 7623792

22. MAR08653, EC 3.1.1.31
   glucono-1,5-lactone-6-phosphate + H+ + NADH <=> glucose-6-phosphate + NAD+  (endoplasmic reticulum)
   Genes: H6PD or PGLS

23. MAR04306, EC 1.1.1.49
   glucono-1,5-lactone-6-phosphate + H+ + NADPH <=> glucose-6-phosphate + NADP+  (cytosol)
   Genes: G6PD
   Evidence: PMID 15774558, 16756494, 2753047, 4169027

24. Glucose 6-Phosphate Dehydrogenase
   3 glucose-6-phosphate + 3 NADP+ => 3 glucono-1,5-lactone-6-phosphate + 3 H+ + 3 NADPH  (cytosol)
   Genes: G6PD
   Evidence: PMID 4382012, 13575411

25. MAR04625, EC 3.1.1.31
   glucono-1,5-lactone-6-phosphate + H2O => 6-phospho-D-gluconate + H+  (cytosol)
   Genes: H6PD or PGLS
   Evidence: PMID 3858849, 3932573, 6852020, 971315 Closed in the default model.

26. MAR04474, EC 1.1.1.44
   6-phospho-D-gluconate + NADP+ => CO2 + NADPH + ribulose-5-phosphate  (cytosol)
   Genes: PGD
   Evidence: PMID 12398160, 1504088, 15558954, 16756494, 2753047, 3943305, 6212636, 7194116, 7225115, 7623792

27. MAR04476, EC 2.3.1.57
   6-phospho-D-gluconate + ADP + H+ <=> ATP + D-gluconic acid  (cytosol)
   Genes: SAT1 or SAT2
   Evidence: PMID 10978316

28. Phosphogluconate Dehydrogenase, EC 1.1.1.44
   3 6-phospho-D-gluconate + 3 NADP+ => 3 CO2 + 3 NADPH + 3 ribulose-5-phosphate  (cytosol)
   Genes: PGD
   Evidence: PMID 4382012, 13575411

29. 6-Phosphogluconolactonase, EC 3.1.1.31
   3 glucono-1,5-lactone-6-phosphate + 3 H2O => 3 6-phospho-D-gluconate + 3 H+  (cytosol)
   Genes: PGLS
   Evidence: PMID 4382012, 13575411

Subsystem: Pentose phosphate pathway